Pathway: Two-component system - Calothrix sp. 336/3
KEGG pathway calh02020
Organism: Calothrix sp. 336/3 (Prokaryotes > Bacteria > Cyanobacteriota > Calothrix)
Genes are placed on KEGG's reference pathway by orthology. The organism may not use every step.
Class: Environmental Information Processing > Signal transduction

Two-component signal transduction systems enable bacteria to sense, respond, and adapt to changes in their environment or in their intracellular state. Each two-component system consists of a sensor protein-histidine kinase (HK) and a response regulator (RR). In the prototypical two-component pathway, the sensor HK phosphorylates its own conserved His residue in response to a signal(s) in the environment. Subsequently, the phosphoryl group of HK is transferred onto a specific Asp residue on the RR. The activated RR can then effect changes in cellular physiology, often by regulating gene expression. Two-component pathways thus often enable cells to sense and respond to stimuli by inducing changes in transcription.

[Interactions and regulation (reference wiring, genes placed by orthology)]
- Orthophosphate is linked to IJ00_20905 [phoR] (relation type not given).
- IJ00_20905 [phoR] activates IJ00_20900 [phoB] and IJ00_12760 [phoB1] by phosphorylation.
- IJ00_12760 [phoB1] induces expression of IJ00_00920 [phoD]/IJ00_01900 [phoD]/IJ00_02130 [phoD].
- Potassium cation activates IJ00_03235 [kdpD].
- Manganese is linked to IJ00_13535 [manS] (relation type not given).
- IJ00_13535 [manS] activates IJ00_10905 [manR] by phosphorylation.
- IJ00_05660 [nblS] activates IJ00_25450 [nblR] by phosphorylation.
- IJ00_12880 [sasA] activates IJ00_20805 [rpaA] by phosphorylation.
- Hydrogen is linked to IJ00_18700 [hupU] (relation type not given).
- IJ00_15450 [pilJ] activates IJ00_15435 [pilG] and IJ00_15440 [pilH] by phosphorylation.
- The complex of IJ00_01575 [cheA] + IJ00_01565 [mcp] + IJ00_01570 [cheW]/IJ00_15445 [cheW] activates IJ00_01560 [cheB]/IJ00_23965 [cheB]/IJ00_17815 [cheBR] by phosphorylation.
- IJ00_01560 [cheB]/IJ00_23965 [cheB]/IJ00_17815 [cheBR] inhibits IJ00_01565 [mcp] by demethylation.
- IJ00_01555 [cheR]/IJ00_23960 [cheR]/IJ00_17815 [cheBR] activates IJ00_01565 [mcp] by methylation.
- The complex of IJ00_16450 [pixI]/IJ00_17655 [pixI]/IJ00_25745 [pixI] + IJ00_16445 [pixJ] group (IJ00_16445 [pixJ], IJ00_17660 [pixJ], IJ00_22880 [pixJ], IJ00_25750 [pixJ]) + IJ00_16440 [pixL]/IJ00_17665 [pixL] activates IJ00_04525 [pixG] group (IJ00_04525 [pixG], IJ00_16460 [pixG], IJ00_17645 [pixG], IJ00_20155 [pixG], IJ00_25740 [pixG]) and IJ00_16455 [pixH]/IJ00_17650 [pixH]/IJ00_20160 [pixH] by phosphorylation.
- IJ00_22520 [cph1] activates IJ00_22515 [rcp1] by phosphorylation.

[Genes]
- IJ00_20905: histidine kinase [K07636; EC 2.7.13.3]
- IJ00_20900: alkaline phosphatase [K07657]
- IJ00_12760: chemotaxis protein CheY [K07658]
- IJ00_00920: alkaline phosphatase [K01113; EC 3.1.3.1]
- IJ00_01900: alkaline phosphatase [K01113; EC 3.1.3.1]
- IJ00_02130: alkaline phosphatase [K01113; EC 3.1.3.1]
- IJ00_10885: ABC transporter substrate-binding protein [K02040]
- IJ00_13255: phosphate ABC transporter substrate-binding protein [K02040]
- IJ00_17745: phosphate ABC transporter substrate-binding protein [K02040]
- IJ00_21220: phosphate ABC transporter substrate-binding protein [K02040]
- IJ00_21225: phosphate ABC transporter substrate-binding protein [K02040]
- IJ00_23435: phosphate ABC transporter substrate-binding protein [K02040]
- IJ00_25180: protein sphX [K02040]
- IJ00_09295: serine protease [K04771; EC 3.4.21.107]
- IJ00_03235: histidine kinase [K07646; EC 2.7.13.3]
- IJ00_03205: potassium ABC transporter ATPase [K01546]
- IJ00_03210: potassium transporter TrkH [K01547; EC 7.2.2.6]
- IJ00_03220: potassium-transporting ATPase subunit C [K01548]
- IJ00_03225: potassium-transporting ATPase subunit C [K01548]
- IJ00_12215: cytochrome C oxidase subunit I [K02259; EC 1.17.99.9]
- IJ00_11575: chromosomal replication initiation protein [K02313]
- IJ00_13535: histidine kinase [K11520; EC 2.7.13.3]
- IJ00_10905: chemotaxis protein CheY [K11521]
- IJ00_05660: histidine kinase [K07769; EC 2.7.13.3]
- IJ00_25450: regulator [K11332]
- IJ00_12880: histidine kinase [K08479; EC 2.7.13.3]
- IJ00_20805: chemotaxis protein CheY [K10697]
- IJ00_17870: XRE family transcriptional regulator [K11329]
- IJ00_16565: D-alanyl-D-alanine dipeptidase [K08641; EC 3.4.13.22]
- IJ00_12865: D-alanyl-D-alanine carboxypeptidase [K07260; EC 3.4.17.14]
- IJ00_16015: hypothetical protein [K07260; EC 3.4.17.14]
- IJ00_16010: malate dehydrogenase [K00027; EC 1.1.1.38]
- IJ00_05010: fatty acid desaturase [K10255; EC 1.14.19.23, 1.14.19.45]
- IJ00_16690: nitrogen regulatory protein P-II [K04751]
- IJ00_25525: glutamine synthetase [K01915; EC 6.3.1.2]
- IJ00_20610: general secretion pathway protein GspH [K02650]
- IJ00_18700: hydrogenase [K23548; EC 1.12.99.6]
- IJ00_01555: chemotaxis protein CheR [K00575; EC 2.1.1.80]
- IJ00_23960: chemotaxis protein CheR [K00575; EC 2.1.1.80]
- IJ00_17815: histidine kinase [K13924; EC 2.1.1.80, 3.1.1.61]
- IJ00_01565: chemotaxis protein [K03406]
- IJ00_01570: chemotaxis protein CheW [K03408]
- IJ00_15445: chemotaxis protein [K03408]
- IJ00_01575: histidine kinase [K03407; EC 2.7.13.3]
- IJ00_01560: chemotaxis protein CheY [K03412; EC 3.1.1.61, 3.5.1.44]
- IJ00_23965: chemotaxis protein [K03412; EC 3.1.1.61, 3.5.1.44]
- IJ00_15450: chemotaxis protein [K02660]
- IJ00_15435: chemotaxis protein CheY [K02657]
- IJ00_15440: chemotaxis protein CheY [K02658]
- IJ00_16445: chemotaxis protein [K11525]
- IJ00_17660: chemotaxis protein [K11525]
- IJ00_22880: hypothetical protein [K11525]
- IJ00_25750: hypothetical protein [K11525]
- IJ00_16450: hypothetical protein [K11524]
- IJ00_17655: chemotaxis protein CheW [K11524]
- IJ00_25745: hypothetical protein [K11524]
- IJ00_16440: hypothetical protein [K11526]
- IJ00_17665: histidine kinase [K11526]
- IJ00_04525: hypothetical protein [K11522]
- IJ00_16460: chemotaxis protein CheY [K11522]
- IJ00_17645: chemotaxis protein CheY [K11522]
- IJ00_20155: chemotaxis protein CheY [K11522]
- IJ00_25740: chemotaxis protein CheY [K11522]
- IJ00_16455: chemotaxis protein CheY [K11523]
- IJ00_17650: chemotaxis protein CheY [K11523]
- IJ00_20160: chemotaxis protein CheY [K11523]
- IJ00_22520: cyanobacterial phytochrome A [K11354; EC 2.7.13.3]
- IJ00_22515: response regulator [K11355]
- IJ00_05600: transcriptional regulator [K10914]
- IJ00_21960: catabolite gene activator protein [K10914]
- IJ00_22915: transcriptional regulator [K10914]
- IJ00_14780: glutaminase [K01425; EC 3.5.1.2]
- IJ00_16410: glutaminase [K01425; EC 3.5.1.2]
- IJ00_22740: ATPase [K11356; EC 2.7.13.3]
- IJ00_12725: sugar ABC transporter substrate-binding protein [K01991]
- IJ00_24565: polysaccharide export protein [K01991]
- IJ00_05855: protein tyrosine phosphatase [K25307; EC 3.1.3.48]
- IJ00_20000: protein tyrosine phosphatase [K25307; EC 3.1.3.48]
- IJ00_12525: UDP-N-acetylglucosamine 2-epimerase [K01791; EC 5.1.3.14]
- IJ00_14720: glycoside hydrolase [K01179; EC 3.2.1.4]
- IJ00_21580: 1,4-beta-glucanase [K01179; EC 3.2.1.4]
- IJ00_24435: glycoside hydrolase [K01179; EC 3.2.1.4]
- IJ00_03900: histidine kinase [K20974; EC 2.7.13.3]
